AGORA2 Escherichia coli MS 116 1: Tryptophan metabolism
Organism: Escherichia coli MS 116 1
18 reactions and 27 genes.

1. 5-Hydroxy-L-Tryptophan Decarboxy-Lyase (5HLTDL), EC 4.1.1.28
   5-hydroxy-L-tryptophan + H+ → CO2 + Serotonin  (cytosol)
   Genes: WP_001005586.1 or HMPREF9541_RS14765

2. 5-Hydroxykynurenamine Decarboxy-Lyase (5HXKYNDCL), EC 4.1.1.28
   5-hydroxykynurenine + H+ → 5-Hydroxykynurenamine + CO2  (cytosol)
   Genes: WP_001005586.1 or HMPREF9541_RS14765

3. Acetyl Coenzyme A C-Acetyltransferase (ACACT1r), EC 2.3.1.9
   2 Acetyl-CoA ⇌ Acetoacetyl-CoA + CoA  (cytosol)
   Genes: (HMPREF9541_RS12085 or WP_000531952.1 or HMPREF9541_RS06420 or HMPREF9541_RS13735 or WP_000438725.1) or (HMPREF9541_RS12085 or WP_000786547.1 or HMPREF9541_RS05680 or WP_000656030.1 or HMPREF9541_RS06420 or HMPREF9541_RS13735)

4. anthranilate synthase (ANS), EC 4.1.3.27
   chorismate + L-glutamine → anthranilate + L-glutamate + H+ + Pyruvate  (cytosol)
   Genes: 749538.3.4943_1.peg or 749538.3.4944_2_5.peg

5. anthranilate phosphoribosyltransferase (ANPRT), EC 2.4.2.18
   anthranilate + 5-Phospho-alpha-D-ribose 1-diphosphate → Diphosphate + N-(5-Phospho-D-ribosyl)anthranilate  (cytosol)
   Genes: 749538.3.4944_2_5.peg

6. phosphoribosylanthranilate isomerase (PRAI), EC 5.3.1.24
   N-(5-Phospho-D-ribosyl)anthranilate ⇌ 1-(2-Carboxyphenylamino)-1-deoxy-D-ribulose 5-phosphate  (cytosol)
   Genes: 749538.3.4945_9_6.peg

7. indole-3-glycerol-phosphate synthase (IGPS), EC 4.1.1.48
   1-(2-Carboxyphenylamino)-1-deoxy-D-ribulose 5-phosphate + H+ → C-(3-Indolyl)-glycerol 3-phosphate + CO2 + H2O  (cytosol)
   Genes: 749538.3.4945_9_6.peg

8. tryptophan synthase (indoleglycerol phosphate) (TRPS1), EC 4.2.1.20
   C-(3-Indolyl)-glycerol 3-phosphate + L-serine → Glyceraldehyde 3-phosphate + H2O + L-tryptophan  (cytosol)
   Genes: 749538.3.4946_11.peg or 749538.3.4947_10.peg

9. (1S,2R)-1-C-(indol-3-yl)glycerol 3-phosphate (TRPS3r), EC 4.2.1.20
   C-(3-Indolyl)-glycerol 3-phosphate ⇌ Glyceraldehyde 3-phosphate + Indole  (cytosol)
   Genes: (HMPREF9541_RS00210 and HMPREF9541_RS00205) or HMPREF9541_RS15790

10. tryptophan synthase (indole) (TRPS2), EC 4.2.1.122, 4.2.1.20
   Indole + L-serine → H2O + L-tryptophan  (cytosol)
   Genes: (HMPREF9541_RS00205 and HMPREF9541_RS00210) or HMPREF9541_RS15790

11. L-Tryptophan Decarboxy-Lyase (LTDCL), EC 4.1.1.28
   H+ + L-tryptophan → CO2 + Tryptamine  (cytosol)
   Genes: WP_001005586.1 or HMPREF9541_RS14765

12. Tryptophan 2-monooxygenase (L_TRPCOO), EC 1.13.12.3
   O2 + L-tryptophan → CO2 + H2O + Indole-3-acetamide  (cytosol)

13. Tryptophanase (L-tryptophan) irreversible (TRPAS2i)
   H2O + L-tryptophan → Indole + Ammonium + Pyruvate  (cytosol)

14. anthranilate synthase 2 (ANS2), EC 4.1.3.27
   chorismate + Ammonium → anthranilate + H2O + H+ + Pyruvate  (cytosol)
   Genes: (HMPREF9541_RS00220 and HMPREF9541_RS00225) or (HMPREF9541_RS10220 or WP_000052206.1)

15. 5-(2-Formylethyl)-4,6-dihydroxypicolinate: NADP+ Oxidoreductase (FEDHPNTOR)
   5-(beta-Formylethyl)-4,6-dihydroxypicolinate + H2O + NADP+ ⇌ 5-(beta-Carboxyethyl)-4,6-dihydroxypicolinate + 2 H+ + NADPH  (cytosol)
   Genes: WP_000799956.1 or HMPREF9541_RS20350

16. 5-(2-Formylethyl)-4,6-dihydroxypicolinate: NAD+ Oxidoreductase (FEDHPOR)
   5-(beta-Formylethyl)-4,6-dihydroxypicolinate + H2O + NAD+ ⇌ 5-(beta-Carboxyethyl)-4,6-dihydroxypicolinate + 2 H+ + NADH  (cytosol)
   Genes: WP_000799956.1 or HMPREF9541_RS20350

17. Catalase (HMR_4227), EC 1.11.1.6
   2 3-hydroxyanthranilate + 4 O2 → Cinnavalininate + 2 Hydrogen peroxide + 4 H+ + 2 superoxide  (cytosol)
   Genes: HMPREF9541_RS02670 or HMPREF9541_RS14700

18. Picolinic Acid Decarboxylase (PCLAD), EC 4.1.1.45
   cis,cis-2-amino-3-(3-oxoprop-1-enyl)but-2-enedioate + H+ → 2-aminomuconate 6-semialdehyde(1-) + CO2  (cytosol)
   Genes: WP_001265681.1